filtered-Reactions.tbl (DriesClose/Validation-PaRMMoSaHN): CMP-legionaminate biosynthesis I
Organism: an organism or community that the file does not name
3 reactions and 2 genes.

reaction | equation | compartment | EC | gene rule | PMID
rxn00555_c0: L-glutamine:D-fructose-6-phosphate isomerase (deaminating) | L-Glutamine + D-fructose-6-phosphate ⇌ L-Glutamate + D-Glucosamine phosphate | cytosol | 2.6.1.16, 5.3.1.19 | BPNJPA_10070 | -
rxn15064_c0: L-glutamine:D-fructose-6-phosphate isomerase (deaminating) | L-Glutamine + 6-O-phosphonato-beta-D-fructofuranose ⇌ L-Glutamate + D-Glucosamine phosphate | cytosol | 2.6.1.16, 5.3.1.19 | BPNJPA_10070 | -
rxn01485_c0: D-Glucosamine 1-phosphate 1,6-phosphomutase | D-Glucosamine1-phosphate ⇌ D-Glucosamine phosphate | cytosol | 5.4.2.10 | BPNJPA_01295 | -